Gut microbiome atlas model msp_0461: Butanoate metabolism
Organism: Clostridiales bacterium CIM:MAG 701 (metagenomic species pangenome msp_0461)
12 reactions.
The model file names no subsystems; reactions are grouped by the subsystem or pathway that their identifiers have in BiGG, VMH, KEGG or MetaCyc, so a group may be only a fragment of its pathway.

reaction | equation | compartment | EC | gene rule | PMID
butyraldehyde:NAD+ oxidoreductase (CoA-acetylating) | NAD + CoA + Butanal -> NADH + H+ + Butyryl-CoA | cytosol | 1.2.1.10, 1.2.1.57 | - | -
4-Hydroxybutanoate:NAD+ oxidoreductase | NADH + H+ + 4-Oxobutanoate -> NAD + 4-Hydroxybutanoate | cytosol | 1.1.1.61 | - | -
acetyl-CoA: 4-hydroxybutanoate CoA transferase | Acetyl-CoA + 4-Hydroxybutanoate <-> Acetate + 4-Hydroxybutyryl-CoA | cytosol | 2.8.3.- | - | -
(E)-Glutaconate CoA-transferase | Acetyl-CoA + 2-Hydroxyglutarate <-> Acetate + 2-Hydroxyglutaryl-CoA | cytosol | 2.8.3.12 | - | -
4-hydroxybutyryl-CoA dehydratase | 4-Hydroxybutyryl-CoA <-> H2O + 3-Butenoyl-CoA | cytosol | 4.2.1.120 | - | -
Vinylacetyl-CoA delta3-delta2-isomerase | 3-Butenoyl-CoA <-> Crotonyl-CoA | cytosol | 5.3.3.3 | - | -
ATP:butyrate 1-phosphotransferase | ADP + Butanoylphosphate -> ATP + H+ + Butyrate | cytosol | 2.7.2.7 | - | -
Acetoin:NAD+ oxidoreductase | NADH + H+ + DTYL -> NAD + ACTN | cytosol | 1.1.1.5, 1.1.1.4 | - | -
(S,S)-Butane-2,3-diol:NAD+ oxidoreductase | NADH + H+ + ACTN -> NAD + (S,S)-2,3-Butanediol | cytosol | 1.1.1.76 | - | -
rxn02527 | NADH + H+ + Butanal -> NAD + n-Butanol | cytosol | 1.1.1.- | - | -
rxn02528 | NADPH + H+ + Butanal <-> NADP + n-Butanol | cytosol | 1.1.1.- | - | -
3-Butyn-1-al:NAD+ oxidoreductase | H2O + NAD + 3-Butyn-1-al -> NADH + 2 H+ + 3-Butynoate | cytosol | 1.2.1.3 | - | -